Metabolic pathways - Klebsiella sp. CTHL.F3a (part 5 of 11)
KEGG pathway klc01100
Organism: Klebsiella sp. CTHL.F3a (Prokaryotes > Bacteria > Enterobacteria > Klebsiella)
Projected from a reference pathway through KEGG orthologs, so not all of it need apply to this organism.

[Molybdenum cofactor biosynthesis, GTP => molybdenum cofactor (module M00880, complete in this genome)]
3. Precursor Z <=> Molybdopterin. Precursor Z + 2 Thiocarboxy-[sulfur-carrier protein] <=> Molybdopterin + 2 Sulfur-carrier protein (R09395, EC 2.8.1.12). Catalysed by molybdopterin synthase catalytic subunit: moaE (K7H21_19170).
4. Molybdopterin <=> Adenylated molybdopterin. ATP + Molybdopterin <=> Diphosphate + Adenylated molybdopterin (R09726, EC 2.7.7.75). Catalysed by molybdopterin adenylyltransferase: moaB (K7H21_19185); molybdopterin adenylyltransferase: mog (K7H21_23950).
5. Adenylated molybdopterin <=> Molybdoenzyme molybdenum cofactor. Adenylated molybdopterin + Molybdate <=> Molybdoenzyme molybdenum cofactor + AMP + H2O (R09735, EC 2.10.1.1). Catalysed by molybdopterin molybdotransferase: moeA (K7H21_18915).

[Pyrimidine degradation, uracil => 3-hydroxypropanoate (module M00939, complete in this genome)]
1. Uracil <=> (Z)-3-Ureidoacrylate peracid. Uracil + Reduced FMN + Oxygen <=> (Z)-3-Ureidoacrylate peracid + FMN (R09936, EC 1.14.99.46). Catalysed by pyrimidine oxygenase: rutA (K7H21_17235); flavin reductase: rutF (K7H21_17260).
2. (Z)-3-Ureidoacrylate peracid <=> (Z)-3-Peroxyaminoacrylate. (Z)-3-Ureidoacrylate peracid + H2O <=> (Z)-3-Peroxyaminoacrylate + Carbamate (R09947, EC 3.5.1.110). Catalysed by ureidoacrylate peracid hydrolase: rutB (K7H21_17240).
3. (Z)-3-Peroxyaminoacrylate <=> Aminoacrylate (R09982). Catalysed by aminoacrylate peracid reductase: rutC (K7H21_17245).
4. Aminoacrylate <=> 3-Oxopropanoate. Aminoacrylate + H2O <=> 3-Oxopropanoate + Ammonia (R09983, EC 3.5.1.-). Catalysed by aminoacrylate hydrolase: rutD (K7H21_17250).
5. 3-Oxopropanoate <=> 3-Hydroxypropanoate. 3-Hydroxypropanoate + NADP+ <=> 3-Oxopropanoate + NADPH + H+ (R09289, EC 1.1.1.-). Catalysed by 3-hydroxypropanoate dehydrogenase: K7H21_17255; 3-hydroxy acid dehydrogenase / malonic semialdehyde reductase: ydfG (K7H21_13025).

[Methionine degradation (module M00035, complete in this genome)]
1. L-Methionine <=> S-Adenosyl-L-methionine. Reaction R00177 (metK), as in step 1 of module M00034.
2. S-Adenosyl-L-methionine <=> S-Adenosyl-L-homocysteine. S-Adenosyl-L-methionine + DNA cytosine <=> S-Adenosyl-L-homocysteine + 5-Methylcytosine in DNA (R04858, EC 2.1.1.37). Catalysed by DNA (cytosine-5)-methyltransferase 1: K7H21_10290, K7H21_28785.
3. S-Adenosyl-L-homocysteine <=> L-Homocysteine. S-Adenosyl-L-homocysteine + H2O <=> Adenosine + L-Homocysteine (R00192, EC 3.13.2.1). Catalysed by adenosylhomocysteinase: K7H21_09655.
4. L-Serine + L-Homocysteine <=> L-Cystathionine. L-Serine + L-Homocysteine <=> L-Cystathionine + H2O (R01290, EC 4.2.1.22). Catalysed by cystathionine beta-synthase: K7H21_03760.

[Adenine ribonucleotide biosynthesis, IMP => ADP,ATP (module M00049, complete in this genome)]
1. IMP <=> N6-(1,2-Dicarboxyethyl)-AMP. GTP + IMP + L-Aspartate <=> GDP + Orthophosphate + N6-(1,2-Dicarboxyethyl)-AMP (R01135, EC 6.3.4.4). Catalysed by adenylosuccinate synthase: K7H21_25465.
2. N6-(1,2-Dicarboxyethyl)-AMP <=> AMP. N6-(1,2-Dicarboxyethyl)-AMP <=> Fumarate + AMP (R01083, EC 4.3.2.2). Catalysed by adenylosuccinate lyase: purB.
3. AMP <=> ADP. ATP + AMP <=> 2 ADP (R00127, EC 2.7.4.3). Catalysed by adenylate kinase: adk (K7H21_21445).
4. ADP <=> ATP. ATP + NDP <=> ADP + Nucleoside triphosphate (R00331, EC 2.7.4.6). Catalysed by nucleoside-diphosphate kinase: ndk.

[Polyamine biosynthesis, arginine => agmatine => putrescine => spermidine (module M00133, complete in this genome)]
1. L-Arginine <=> Agmatine. L-Arginine <=> Agmatine + CO2 (R00566, EC 4.1.1.19). Catalysed by arginine decarboxylase: speA (K7H21_03950).
2. Agmatine <=> Putrescine. Agmatine + H2O <=> Putrescine + Urea (R01157, EC 3.5.3.11). Catalysed by agmatinase: speB (K7H21_03955).
3. New starting compound: S-Adenosyl-L-methionine <=> S-Adenosylmethioninamine. Reaction R00178 (speD), as in step 2 of module M00034.
4. S-Adenosylmethioninamine + Putrescine <=> Spermidine. Reaction R01920 (speE), as in step 3 of module M00034.

[CMP-KDO biosynthesis, ribulose-5P => CMP-KDO (module M00063, complete in this genome)]
1. D-Ribulose 5-phosphate <=> D-Arabinose 5-phosphate. D-Arabinose 5-phosphate <=> D-Ribulose 5-phosphate (R01530, EC 5.3.1.13). Catalysed by arabinose-5-phosphate isomerase: kdsD (K7H21_02740).
2. D-Arabinose 5-phosphate <=> 3-Deoxy-D-manno-octulosonate 8-phosphate. 3-Deoxy-D-manno-octulosonate 8-phosphate + Orthophosphate <=> Phosphoenolpyruvate + D-Arabinose 5-phosphate + H2O (R03254, EC 2.5.1.55). Catalysed by 2-dehydro-3-deoxyphosphooctonate aldolase (KDO 8-P synthase): kdsA (K7H21_11275).
3. 3-Deoxy-D-manno-octulosonate 8-phosphate <=> 3-Deoxy-D-manno-octulosonate. 3-Deoxy-D-manno-octulosonate 8-phosphate + H2O <=> 3-Deoxy-D-manno-octulosonate + Orthophosphate (R03350, EC 3.1.3.45). Catalysed by 3-deoxy-D-manno-octulosonate 8-phosphate phosphatase (KDO 8-P phosphatase): kdsC (K7H21_02735).
4. 3-Deoxy-D-manno-octulosonate <=> CMP-3-deoxy-D-manno-octulosonate. CTP + 3-Deoxy-D-manno-octulosonate <=> Diphosphate + CMP-3-deoxy-D-manno-octulosonate (R03351, EC 2.7.7.38). Catalysed by 3-deoxy-manno-octulosonate cytidylyltransferase (CMP-KDO synthetase): kdsB (K7H21_18075).

[Histidine degradation, histidine => N-formiminoglutamate => glutamate (module M00045, complete in this genome)]
1. L-Histidine <=> Urocanate. L-Histidine <=> Urocanate + Ammonia (R01168, EC 4.3.1.3). Catalysed by histidine ammonia-lyase: K7H21_09950, hutH (K7H21_19260).
2. Urocanate <=> 4-Imidazolone-5-propanoate. 4-Imidazolone-5-propanoate <=> Urocanate + H2O (R02914, EC 4.2.1.49). Catalysed by urocanate hydratase: hutU (K7H21_19265).
3. 4-Imidazolone-5-propanoate <=> N-Formimino-L-glutamate. 4-Imidazolone-5-propanoate + H2O <=> N-Formimino-L-glutamate (R02288, EC 3.5.2.7). Catalysed by imidazolonepropionase: hutI (K7H21_19285).
4. N-Formimino-L-glutamate <=> N-Formyl-L-glutamate. Reaction R02286. No gene is listed for this step.
5. N-Formyl-L-glutamate <=> L-Glutamate. Reaction R00525. No gene is listed for this step.
- Alternative to steps 4-5: N-Formimino-L-glutamate <=> L-Glutamate. N-Formimino-L-glutamate + H2O <=> L-Glutamate + Formamide (R02285, EC 3.5.3.8). Catalysed by formiminoglutamase: hutG (K7H21_19280).

[Assimilatory sulfate reduction, sulfate => H2S (module M00176, complete in this genome)]
1. Sulfate <=> Adenylyl sulfate. ATP + Sulfate <=> Diphosphate + Adenylyl sulfate (R00529, EC 2.7.7.4). Catalysed by sulfate adenylyltransferase subunit 1: cysN (K7H21_05575); sulfate adenylyltransferase subunit 2: cysD (K7H21_05570).
2. Adenylyl sulfate <=> 3'-Phosphoadenylyl sulfate. ATP + Adenylyl sulfate <=> ADP + 3'-Phosphoadenylyl sulfate (R00509, EC 2.7.1.25). Catalysed by adenylylsulfate kinase: cysC (K7H21_05580).
3. 3'-Phosphoadenylyl sulfate <=> Sulfite. Thioredoxin + 3'-Phosphoadenylyl sulfate <=> Thioredoxin disulfide + Sulfite + Adenosine 3',5'-bisphosphate (R02021, EC 1.8.4.8). Catalysed by phosphoadenosine phosphosulfate reductase: cysH (K7H21_05515).
4. Sulfite <=> Hydrogen sulfide. Hydrogen sulfide + 3 NADP+ + 3 H2O <=> Sulfite + 3 NADPH + 3 H+ (R00858, EC 1.8.1.2). Catalysed by sulfite reductase (NADPH) flavoprotein alpha-component: cysJ (K7H21_05505); sulfite reductase (NADPH) hemoprotein beta-component: cysI (K7H21_05510), cysI (K7H21_22455).

[Glycine cleavage system (module M00621, complete in this genome)]
1. Glycine + Lipoylprotein <=> [Protein]-S8-aminomethyldihydrolipoyllysine + CO2 (R03425, EC 1.4.4.2). Catalysed by glycine cleavage system P protein (glycine dehydrogenase): gcvP (K7H21_04185).
2. [Protein]-S8-aminomethyldihydrolipoyllysine + Tetrahydrofolate <=> Dihydrolipoylprotein + 5,10-Methylenetetrahydrofolate + Ammonia (R04125, EC 2.1.2.10). Catalysed by glycine cleavage system T protein (aminomethyltransferase): gcvT (K7H21_04175).
3. Dihydrolipoylprotein <=> Lipoylprotein. Dihydrolipoylprotein + NAD+ <=> Lipoylprotein + NADH + H+ (R03815, EC 1.8.1.4). Catalysed by dihydrolipoyl dehydrogenase: lpdA.
4. From the substrate of step 2: Glycine + Tetrahydrofolate <=> Ammonia + 5,10-Methylenetetrahydrofolate. Glycine + Tetrahydrofolate + NAD+ <=> 5,10-Methylenetetrahydrofolate + Ammonia + CO2 + NADH + H+ (R01221, EC 1.4.1.27). Catalysed by glycine cleavage system P protein (glycine dehydrogenase): gcvP; dihydrolipoyl dehydrogenase: lpdA; glycine cleavage system T protein (aminomethyltransferase): gcvT; glycine cleavage system H protein: gcvH (K7H21_04180).

[Galactose degradation, Leloir pathway, galactose => alpha-D-glucose-1P (module M00632, complete in this genome)]
1. D-Galactose <=> alpha-D-Galactose (R10619, EC 5.1.3.3). Catalysed by aldose 1-epimerase: galM (K7H21_19395), K7H21_27655.
2. alpha-D-Galactose <=> alpha-D-Galactose 1-phosphate. ATP + alpha-D-Galactose <=> ADP + alpha-D-Galactose 1-phosphate (R01092, EC 2.7.1.6). Catalysed by galactokinase: galK (K7H21_19390).
3. alpha-D-Galactose 1-phosphate + UDP-glucose <=> UDP-alpha-D-galactose + D-Glucose 1-phosphate. UDP-glucose + alpha-D-Galactose 1-phosphate <=> D-Glucose 1-phosphate + UDP-alpha-D-galactose (R00955, EC 2.7.7.12). Catalysed by UDPglucose--hexose-1-phosphate uridylyltransferase: galT (K7H21_19385).
4. UDP-alpha-D-galactose <=> UDP-glucose. UDP-glucose <=> UDP-alpha-D-galactose (R00291, EC 5.1.3.2). Catalysed by UDP-glucose 4-epimerase: galE (K7H21_19380).

[Leucine biosynthesis, 2-oxoisovalerate => 2-oxoisocaproate (module M00432, complete in this genome)]
1. 3-Methyl-2-oxobutanoic acid + Acetyl-CoA <=> alpha-Isopropylmalate. alpha-Isopropylmalate + CoA <=> Acetyl-CoA + 3-Methyl-2-oxobutanoic acid + H2O (R01213, EC 2.3.3.13). Catalysed by 2-isopropylmalate synthase: leuA (K7H21_06160), leuA (K7H21_23545).
2. alpha-Isopropylmalate => (2R,3S)-3-Isopropylmalate. alpha-Isopropylmalate <=> 2-Isopropylmaleate + H2O (R03968, EC 4.2.1.33). Catalysed by 3-isopropylmalate/(R)-2-methylmalate dehydratase large subunit: leuC (K7H21_23555); 3-isopropylmalate/(R)-2-methylmalate dehydratase small subunit: leuD (K7H21_23560). Then: (2R,3S)-3-Isopropylmalate <=> 2-Isopropylmaleate + H2O (R04001, EC 4.2.1.33). Catalysed by 3-isopropylmalate/(R)-2-methylmalate dehydratase large subunit: leuC; 3-isopropylmalate/(R)-2-methylmalate dehydratase small subunit: leuD.
3. (2R,3S)-3-Isopropylmalate <=> 4-Methyl-2-oxopentanoate. (2R,3S)-3-Isopropylmalate + NAD+ <=> (2S)-2-Isopropyl-3-oxosuccinate + NADH + H+ (R04426, EC 1.1.1.85). Catalysed by 3-isopropylmalate dehydrogenase: leuB (K7H21_23550). Then: 4-Methyl-2-oxopentanoate + CO2 <=> (2S)-2-Isopropyl-3-oxosuccinate (R01652). Non-enzymatic.

[Fatty acid biosynthesis, initiation (module M00082, complete in this genome)]
1. Acetyl-CoA <=> Malonyl-CoA. ATP + Acetyl-CoA + HCO3- <=> ADP + Orthophosphate + Malonyl-CoA (R00742, EC 6.4.1.2). Catalysed by acetyl-CoA carboxylase, biotin carboxylase subunit: accC (K7H21_02445); acetyl-CoA carboxylase carboxyl transferase subunit alpha: accA (K7H21_22945); acetyl-CoA carboxylase carboxyl transferase subunit beta: accD (K7H21_07985); acetyl-CoA carboxylase biotin carboxyl carrier protein: accB (K7H21_02450).
2. Malonyl-CoA <=> Malonyl-[acyl-carrier protein]. Malonyl-CoA + Acyl-carrier protein <=> CoA + Malonyl-[acyl-carrier protein] (R01626, EC 2.3.1.39). Catalysed by [acyl-carrier-protein] S-malonyltransferase: fabD (K7H21_16940).
3. From the substrate of step 1: Acetyl-CoA <=> Acetyl-[acyl-carrier protein]. Reaction R01624. No gene is listed for this step.
4. Acetyl-[acyl-carrier protein] + Malonyl-[acyl-carrier protein] <=> Acetoacetyl-[acp]. Reaction R04355 (fabB, K7H21_05750, fabF, K7H21_26415), as in step 1 of module M00083.
- Alternative to steps 3-4: Acetyl-CoA + Malonyl-[acyl-carrier protein] <=> Acetoacetyl-[acp]. Acetyl-CoA + Malonyl-[acyl-carrier protein] <=> Acetoacetyl-[acp] + CoA + CO2 (R10707, EC 2.3.1.180). Catalysed by 3-oxoacyl-[acyl-carrier-protein] synthase III: K7H21_16945.

[Pyruvate oxidation, pyruvate => acetyl-CoA (module M00307, complete in this genome)]
1. Pyruvate + Thiamin diphosphate => 2-(alpha-Hydroxyethyl)thiamine diphosphate. Pyruvate + Thiamin diphosphate <=> 2-(alpha-Hydroxyethyl)thiamine diphosphate + CO2 (R00014, EC 1.2.4.1, 2.2.1.6). Catalysed by pyruvate dehydrogenase E1 component: aceE (K7H21_23350); acetolactate synthase I/II/III large subunit: ilvB, K7H21_04030, alsS, ilvI, ilvG; acetolactate synthase I/III small subunit: ilvN; acetolactate synthase II small subunit: ilvM.
2. 2-(alpha-Hydroxyethyl)thiamine diphosphate + Enzyme N6-(lipoyl)lysine <=> [Dihydrolipoyllysine-residue acetyltransferase] S-acetyldihydrolipoyllysine + Thiamin diphosphate (R03270, EC 1.2.4.1). Catalysed by pyruvate dehydrogenase E1 component: aceE.
3. [Dihydrolipoyllysine-residue acetyltransferase] S-acetyldihydrolipoyllysine => Acetyl-CoA + Enzyme N6-(dihydrolipoyl)lysine. Acetyl-CoA + Enzyme N6-(dihydrolipoyl)lysine <=> CoA + [Dihydrolipoyllysine-residue acetyltransferase] S-acetyldihydrolipoyllysine (R02569, EC 2.3.1.12). Catalysed by pyruvate dehydrogenase E2 component (dihydrolipoyllysine-residue acetyltransferase): K7H21_14190, aceF (K7H21_23345).
- Alternative to steps 1-3: Pyruvate <=> Acetyl-CoA. Pyruvate + CoA + NAD+ <=> Acetyl-CoA + CO2 + NADH + H+ (R00209, EC 1.2.1.104). Catalysed by pyruvate dehydrogenase E1 component: aceE; dihydrolipoyl dehydrogenase: lpdA; pyruvate dehydrogenase E2 component (dihydrolipoyllysine-residue acetyltransferase): K7H21_14190, aceF. Alternatively: 2 Reduced ferredoxin + Acetyl-CoA + CO2 + 2 H+ <=> 2 Oxidized ferredoxin + Pyruvate + CoA (R01196, EC 1.2.7.1). Catalysed by pyruvate-ferredoxin/flavodoxin oxidoreductase: nifJ (K7H21_09600), nifJ (K7H21_15580). Alternatively: Pyruvate + CoA + Oxidized flavodoxin <=> Acetyl-CoA + CO2 + Reduced flavodoxin (R10866, EC 1.2.8.1). Catalysed by pyruvate-ferredoxin/flavodoxin oxidoreductase: nifJ.
4. Enzyme N6-(dihydrolipoyl)lysine <=> Enzyme N6-(lipoyl)lysine. Reaction R07618 (lpdA), as in step 6 of module M00009.

[Lipoic acid biosynthesis, plants and bacteria, octanoyl-ACP => dihydrolipoyl-E2/H (module M00881, complete in this genome)]
1. Octanoyl-[acp] <=> [Lipoyl-carrier protein E2]-N6-octanoyl-L-lysine. Octanoyl-[acp] + Lipoyl-carrier protein E2 <=> [Lipoyl-carrier protein E2]-N6-octanoyl-L-lysine + Acyl-carrier protein (R12427, EC 2.3.1.181). Catalysed by lipoyl(octanoyl) transferase: lipB (K7H21_20050).
2. [Lipoyl-carrier protein E2]-N6-octanoyl-L-lysine <=> Enzyme N6-(dihydrolipoyl)lysine. [Lipoyl-carrier protein E2]-N6-octanoyl-L-lysine + [Fe-S] cluster scaffold protein carrying a [4Fe-4S]2+ cluster + 2 S-Adenosyl-L-methionine + 2 Reduced [2Fe-2S] ferredoxin + 8 H+ <=> Enzyme N6-(dihydrolipoyl)lysine + [Fe-S] cluster scaffold protein + 2 Hydrogen sulfide + 4 Fe2+ + 2 L-Methionine + 2 5'-Deoxyadenosine + 2 Oxidized [2Fe-2S] ferredoxin (R12423, EC 2.8.1.8). Catalysed by lipoyl synthase: lipA (K7H21_20060).
3. From the substrate of step 1: Octanoyl-[acp] <=> [Glycine cleavage system H]-N6-octanoyl-L-lysine. Octanoyl-[acp] + Glycine cleavage system H <=> [Glycine cleavage system H]-N6-octanoyl-L-lysine + Acyl-carrier protein (R12428, EC 2.3.1.181). Catalysed by lipoyl(octanoyl) transferase: lipB.
4. [Glycine cleavage system H]-N6-octanoyl-L-lysine <=> Dihydrolipoylprotein. [Glycine cleavage system H]-N6-octanoyl-L-lysine + [Fe-S] cluster scaffold protein carrying a [4Fe-4S]2+ cluster + 2 S-Adenosyl-L-methionine + 2 Reduced [2Fe-2S] ferredoxin + 8 H+ <=> Dihydrolipoylprotein + [Fe-S] cluster scaffold protein + 2 Hydrogen sulfide + 4 Fe2+ + 2 L-Methionine + 2 5'-Deoxyadenosine + 2 Oxidized [2Fe-2S] ferredoxin (R12424, EC 2.8.1.8). Catalysed by lipoyl synthase: lipA.

[Thiamine salvage pathway, HMP/HET => TMP (module M00899, complete in this genome)]
1. 5-(2-Hydroxyethyl)-4-methylthiazole <=> 4-Methyl-5-(2-phosphooxyethyl)thiazole. ATP + 5-(2-Hydroxyethyl)-4-methylthiazole <=> ADP + 4-Methyl-5-(2-phosphooxyethyl)thiazole (R04448, EC 2.7.1.50). Catalysed by hydroxyethylthiazole kinase: thiM (K7H21_08990).
2. New starting compound: 4-Amino-5-hydroxymethyl-2-methylpyrimidine <=> 4-Amino-2-methyl-5-(phosphooxymethyl)pyrimidine. ATP + 4-Amino-5-hydroxymethyl-2-methylpyrimidine <=> ADP + 4-Amino-2-methyl-5-(phosphooxymethyl)pyrimidine (R03471, EC 2.7.1.49). Catalysed by hydroxymethylpyrimidine/phosphomethylpyrimidine kinase: thiD.
3. 4-Amino-2-methyl-5-(phosphooxymethyl)pyrimidine <=> 4-Amino-5-hydroxymethyl-2-methylpyrimidine diphosphate. Reaction R04509 (thiD), as in step 7 of module M00127.
4. 4-Amino-5-hydroxymethyl-2-methylpyrimidine diphosphate + 4-Methyl-5-(2-phosphooxyethyl)thiazole <=> Thiamin monophosphate. 4-Amino-5-hydroxymethyl-2-methylpyrimidine diphosphate + 4-Methyl-5-(2-phosphooxyethyl)thiazole <=> Diphosphate + Thiamin monophosphate (R03223, EC 2.5.1.3). Catalysed by thiamine-phosphate pyrophosphorylase: thiE.

[dTDP-D-Fuc4NAc biosynthesis, Glc-1P => dTDP-D-Fuc4NAc (module M01025, complete in this genome)]
1. D-Glucose 1-phosphate <=> dTDP-glucose. dTTP + D-Glucose 1-phosphate <=> Diphosphate + dTDP-glucose (R02328, EC 2.7.7.24). Catalysed by glucose-1-phosphate thymidylyltransferase: rfbA (K7H21_26965).
2. dTDP-glucose <=> dTDP-4-oxo-6-deoxy-D-glucose. dTDP-glucose <=> dTDP-4-oxo-6-deoxy-D-glucose + H2O (R06513, EC 4.2.1.46). Catalysed by dTDP-glucose 4,6-dehydratase: rffG (K7H21_26970).
3. dTDP-4-oxo-6-deoxy-D-glucose <=> dTDP-4-amino-4,6-dideoxy-D-galactose. dTDP-4-amino-4,6-dideoxy-D-galactose + 2-Oxoglutarate <=> dTDP-4-oxo-6-deoxy-D-glucose + L-Glutamate (R04438, EC 2.6.1.59). Catalysed by dTDP-4-amino-4,6-dideoxygalactose transaminase: rffA (K7H21_26955).
4. dTDP-4-amino-4,6-dideoxy-D-galactose <=> dTDP-4-acetamido-4,6-dideoxy-alpha-D-galactose. Acetyl-CoA + dTDP-4-amino-4,6-dideoxy-D-galactose <=> CoA + dTDP-4-acetamido-4,6-dideoxy-alpha-D-galactose (R10142, EC 2.3.1.210). Catalysed by dTDP-4-amino-4,6-dideoxy-D-galactose acyltransferase: rffC (K7H21_26960).

[Serine biosynthesis, glycerate-3P => serine (module M00020, complete in this genome)]
1. 3-Phospho-D-glycerate <=> 3-Phosphonooxypyruvate. 3-Phospho-D-glycerate + NAD+ <=> 3-Phosphonooxypyruvate + NADH + H+ (R01513, EC 1.1.1.95). Catalysed by D-3-phosphoglycerate dehydrogenase / 2-oxoglutarate reductase: K7H21_01460, serA (K7H21_04135), K7H21_14740, K7H21_20180.
2. 3-Phosphonooxypyruvate <=> O-Phospho-L-serine. O-Phospho-L-serine + 2-Oxoglutarate <=> 3-Phosphonooxypyruvate + L-Glutamate (R04173, EC 2.6.1.52). Catalysed by phosphoserine aminotransferase: serC.
3. O-Phospho-L-serine <=> L-Serine. O-Phospho-L-serine + H2O <=> L-Serine + Orthophosphate (R00582, EC 3.1.3.3). Catalysed by phosphoserine phosphatase: serB (K7H21_24065).

[Phenylalanine biosynthesis, chorismate => phenylpyruvate => phenylalanine (module M00024, complete in this genome)]
1. Chorismate <=> Prephenate (R01715, EC 5.4.99.5). Catalysed by chorismate mutase / prephenate dehydratase: pheA (K7H21_06830); chorismate mutase / prephenate dehydrogenase: tyrA (K7H21_06820).
2. Prephenate <=> Phenylpyruvate. Prephenate <=> Phenylpyruvate + H2O + CO2 (R01373, EC 4.2.1.51). Catalysed by chorismate mutase / prephenate dehydratase: pheA.
3. Phenylpyruvate <=> L-Phenylalanine. L-Phenylalanine + 2-Oxoglutarate <=> Phenylpyruvate + L-Glutamate (R00694, EC 2.6.1.1, 2.6.1.57, 2.6.1.9). Catalysed by aspartate aminotransferase: K7H21_17810; aspartate aminotransferase: K7H21_18025; histidinol-phosphate aminotransferase: hisC, K7H21_09945; aromatic-amino-acid transaminase: tyrB.

[Tyrosine biosynthesis, chorismate => HPP => tyrosine (module M00025, complete in this genome)]
1. Chorismate <=> Prephenate. Reaction R01715 (pheA, tyrA), as in step 1 of module M00024.
2. Prephenate <=> 3-(4-Hydroxyphenyl)pyruvate. Prephenate + NAD+ <=> 3-(4-Hydroxyphenyl)pyruvate + CO2 + NADH + H+ (R01728, EC 1.3.1.12). Catalysed by chorismate mutase / prephenate dehydrogenase: tyrA.
3. 3-(4-Hydroxyphenyl)pyruvate <=> L-Tyrosine. L-Tyrosine + 2-Oxoglutarate <=> 3-(4-Hydroxyphenyl)pyruvate + L-Glutamate (R00734, EC 2.6.1.1, 2.6.1.57, 2.6.1.9). Catalysed by aspartate aminotransferase: K7H21_17810; aspartate aminotransferase: K7H21_18025; histidinol-phosphate aminotransferase: hisC, K7H21_09945; aromatic-amino-acid transaminase: tyrB.

[Proline biosynthesis, glutamate => proline (module M00015, complete in this genome)]
1. L-Glutamate <=> L-Glutamyl 5-phosphate. ATP + L-Glutamate <=> ADP + L-Glutamyl 5-phosphate (R00239, EC 2.7.2.11). Catalysed by glutamate 5-kinase: proB (K7H21_22430).
2. L-Glutamyl 5-phosphate <=> L-Glutamate 5-semialdehyde. L-Glutamate 5-semialdehyde + Orthophosphate + NADP+ <=> L-Glutamyl 5-phosphate + NADPH + H+ (R03313, EC 1.2.1.41). Catalysed by glutamate-5-semialdehyde dehydrogenase: proA (K7H21_22435).
3. L-Glutamate 5-semialdehyde <=> (S)-1-Pyrroline-5-carboxylate. L-Glutamate 5-semialdehyde <=> (S)-1-Pyrroline-5-carboxylate + H2O (R03314). Non-enzymatic.
4. (S)-1-Pyrroline-5-carboxylate <=> L-Proline. L-Proline + NADP+ <=> (S)-1-Pyrroline-5-carboxylate + NADPH + H+ (R01251, EC 1.5.1.2). Catalysed by pyrroline-5-carboxylate reductase: K7H21_14815, proC (K7H21_22085).

[UDP-Glc biosynthesis, Glc => UDP-Glc (module M00549, complete in this genome)]
1. alpha-D-Glucose <=> alpha-D-Glucose 6-phosphate. Reaction R01786 (glk), as in step 1 of module M00001.
2. alpha-D-Glucose 6-phosphate <=> D-Glucose 1-phosphate. D-Glucose 1-phosphate <=> alpha-D-Glucose 6-phosphate (R00959, EC 5.4.2.2). Catalysed by phosphoglucomutase: pgm (K7H21_19795).
3. D-Glucose 1-phosphate <=> UDP-glucose. UTP + D-Glucose 1-phosphate <=> Diphosphate + UDP-glucose (R00289, EC 2.7.7.9). Catalysed by UTP--glucose-1-phosphate uridylyltransferase: galF (K7H21_09295), galU (K7H21_11440).

[Betaine biosynthesis, choline => betaine (module M00555, complete in this genome)]
1. Choline <=> Betaine aldehyde. Choline + Acceptor <=> Betaine aldehyde + Reduced acceptor (R01025, EC 1.1.99.1). Catalysed by choline dehydrogenase: betA (K7H21_20440).
2. Betaine aldehyde <=> Betaine. Betaine aldehyde + NAD+ + H2O <=> Betaine + NADH + 2 H+ (R02565, EC 1.2.1.8). Catalysed by betaine-aldehyde dehydrogenase: betB (K7H21_20435). Alternatively: Betaine aldehyde + NADP+ + H2O <=> Betaine + NADPH + 2 H+ (R02566, EC 1.2.1.8). Catalysed by betaine-aldehyde dehydrogenase: betB.

[Assimilatory nitrate reduction, nitrate => ammonia (module M00531, complete in this genome)]
1. Nitrate <=> Nitrite. Nitrite + Acceptor + H2O <=> Nitrate + Reduced acceptor (R00798, EC 1.7.99.-). Catalysed by nitrate reductase / nitrite oxidoreductase, alpha subunit: K7H21_11355, K7H21_13745; nitrate reductase / nitrite oxidoreductase, beta subunit: narH (K7H21_11360), narH (K7H21_13740); assimilatory nitrate reductase catalytic subunit: K7H21_11330; nitrate reductase gamma subunit: narI (K7H21_11370), narI (K7H21_13730).
2. Nitrite <=> Ammonia. Ammonia + 3 NAD+ + 2 H2O <=> Nitrite + 3 NADH + 3 H+ (R00787, EC 1.7.1.15, 1.7.1.4). Catalysed by nitrite reductase [NAD(P)H]: nirB (K7H21_11325); nitrite reductase (NADH) large subunit: nirB (K7H21_01975); nitrite reductase (NADH) small subunit: nirD (K7H21_01970). Alternatively: Ammonia + 3 NADP+ + 2 H2O <=> Nitrite + 3 NADPH + 3 H+ (R00789, EC 1.7.1.4). Catalysed by nitrite reductase [NAD(P)H]: nirB.

[Phosphatidylethanolamine (PE) biosynthesis, PA => PS => PE (module M00093, complete in this genome)]
1. Phosphatidate <=> CDP-diacylglycerol. CTP + Phosphatidate <=> Diphosphate + CDP-diacylglycerol (R01799, EC 2.7.7.41). Catalysed by phosphatidate cytidylyltransferase: cdsA (K7H21_22995).
2. CDP-diacylglycerol <=> Phosphatidylserine. CDP-diacylglycerol + L-Serine <=> CMP + Phosphatidylserine (R01800, EC 2.7.8.8). Catalysed by CDP-diacylglycerol---serine O-phosphatidyltransferase: pssA (K7H21_06895).
3. Phosphatidylserine <=> Phosphatidylethanolamine. Phosphatidylserine <=> Phosphatidylethanolamine + CO2 (R02055, EC 4.1.1.65). Catalysed by phosphatidylserine decarboxylase: asd (K7H21_25560).

[Arginine biosynthesis, ornithine => arginine (module M00844, complete in this genome)]
1. Carbamoyl phosphate + L-Ornithine <=> L-Citrulline. Carbamoyl phosphate + L-Ornithine <=> Orthophosphate + L-Citrulline (R01398, EC 2.1.3.3). Catalysed by ornithine carbamoyltransferase: argF (K7H21_25030).
2. L-Citrulline + L-Aspartate <=> N-(L-Arginino)succinate. ATP + L-Citrulline + L-Aspartate <=> AMP + Diphosphate + N-(L-Arginino)succinate (R01954, EC 6.3.4.5). Catalysed by argininosuccinate synthase: argG (K7H21_02875).
3. N-(L-Arginino)succinate <=> L-Arginine + Fumarate. N-(L-Arginino)succinate <=> Fumarate + L-Arginine (R01086, EC 4.3.2.1). Catalysed by argininosuccinate lyase: argH (K7H21_27190).

[Sulfoquinovose degradation, sulfoglycolytic Embden-Meyerhof pathway, beta-sulfoquinovose => (S)-DHPS (module M01049, complete in this genome)]
1. 6-Sulfo-beta-D-quinovose <=> 6-Deoxy-6-sulfo-D-fructose (R10765, EC 5.3.1.31). Catalysed by sulfoquinovose isomerase: yihS (K7H21_27650).
2. 6-Deoxy-6-sulfo-D-fructose <=> 6-Deoxy-6-sulfo-D-fructose 1-phosphate. ATP + 6-Deoxy-6-sulfo-D-fructose <=> ADP + 6-Deoxy-6-sulfo-D-fructose 1-phosphate (R10970, EC 2.7.1.184). Catalysed by sulfofructose kinase: K7H21_27635.
3. 6-Deoxy-6-sulfo-D-fructose 1-phosphate <=> (2S)-3-Sulfolactaldehyde. 6-Deoxy-6-sulfo-D-fructose 1-phosphate <=> Glycerone phosphate + (2S)-3-Sulfolactaldehyde (R10760, EC 4.1.2.57). Catalysed by sulfofructosephosphate aldolase: yihT (K7H21_27645).
4. (2S)-3-Sulfolactaldehyde <=> (2S)-2,3-Dihydroxypropane-1-sulfonate. (2S)-2,3-Dihydroxypropane-1-sulfonate + NAD+ <=> (2S)-3-Sulfolactaldehyde + NADH + H+ (R10719, EC 1.1.1.373). Catalysed by 4-hydroxybutyrate dehydrogenase / sulfolactaldehyde 3-reductase: yihU (K7H21_27640).

[GDP-Man biosynthesis, Fru-6P => GDP-Man (module M01000, complete in this genome)]
1. D-Fructose 6-phosphate <=> D-Mannose 6-phosphate. D-Mannose 6-phosphate <=> D-Fructose 6-phosphate (R00772, EC 5.3.1.8). Catalysed by mannose-6-phosphate isomerase: manA (K7H21_12620).
2. D-Mannose 6-phosphate <=> D-Mannose 1-phosphate (R01818, EC 5.4.2.8). Catalysed by phosphomannomutase: cpsG (K7H21_09385).
3. D-Mannose 1-phosphate <=> GDP-mannose. GTP + D-Mannose 1-phosphate <=> Diphosphate + GDP-mannose (R00885, EC 2.7.7.13). Catalysed by mannose-1-phosphate guanylyltransferase: K7H21_09380.

[Cysteine biosynthesis, serine => cysteine (module M00021, complete in this genome)]
1. L-Serine <=> O-Acetyl-L-serine. L-Serine + Acetyl-CoA <=> O-Acetyl-L-serine + CoA (R00586, EC 2.3.1.30). Catalysed by serine O-acetyltransferase: cysE (K7H21_00780).
2. O-Acetyl-L-serine + Hydrogen sulfide <=> L-Cysteine. O-Acetyl-L-serine + Hydrogen sulfide <=> L-Cysteine + Acetate (R00897, EC 2.5.1.47). Catalysed by cysteine synthase: cysK (K7H21_07690).

[C10-C20 isoprenoid biosynthesis, bacteria (module M00364, complete in this genome)]
1. Dimethylallyl diphosphate + Isopentenyl diphosphate <=> Geranyl diphosphate. Dimethylallyl diphosphate + Isopentenyl diphosphate <=> Diphosphate + Geranyl diphosphate (R01658, EC 2.5.1.1). Catalysed by farnesyl diphosphate synthase: ispA (K7H21_21870).
2. Geranyl diphosphate + Isopentenyl diphosphate <=> trans,trans-Farnesyl diphosphate. Geranyl diphosphate + Isopentenyl diphosphate <=> Diphosphate + trans,trans-Farnesyl diphosphate (R02003, EC 2.5.1.10). Catalysed by farnesyl diphosphate synthase: ispA.
3. trans,trans-Farnesyl diphosphate + Isopentenyl diphosphate <=> Geranylgeranyl diphosphate. Reaction R02061. No gene is listed for this step.

[Glutathione biosynthesis, glutamate => glutathione (module M00118, complete in this genome)]
1. L-Glutamate <=> gamma-L-Glutamyl-L-cysteine. ATP + L-Glutamate + L-Cysteine <=> ADP + Orthophosphate + gamma-L-Glutamyl-L-cysteine (R00894, EC 6.3.2.2). Catalysed by glutamate---cysteine ligase: gshA (K7H21_06145); glutamate---cysteine ligase / carboxylate-amine ligase: K7H21_20535.
2. gamma-L-Glutamyl-L-cysteine <=> Glutathione. ATP + gamma-L-Glutamyl-L-cysteine + Glycine <=> ADP + Orthophosphate + Glutathione (R00497, EC 6.3.2.3). Catalysed by glutathione synthase: gshB (K7H21_03910).

[Phosphate acetyltransferase-acetate kinase pathway, acetyl-CoA => acetate (module M00579, complete in this genome)]
1. Acetyl-CoA <=> Acetyl phosphate. Acetyl-CoA + Orthophosphate <=> CoA + Acetyl phosphate (R00230, EC 2.3.1.8). Catalysed by phosphotransacetylase: pta (K7H21_07530); phosphate acetyltransferase: pta (K7H21_08115); putative phosphotransacetylase: K7H21_24665.
2. Acetyl phosphate <=> Acetate. ATP + Acetate <=> ADP + Acetyl phosphate (R00315, EC 2.7.2.1). Catalysed by acetate kinase: ackA (K7H21_08120).

[Glycogen degradation, glycogen => glucose-6P (module M00855, complete in this genome)]
1. Starch <=> D-Glucose 1-phosphate. Starch + Orthophosphate <=> Amylose + D-Glucose 1-phosphate (R02111, EC 2.4.1.1). Catalysed by glycogen phosphorylase: glgP (K7H21_01785), malP (K7H21_01815); 4-alpha-glucanotransferase: malQ (K7H21_01820); pullulanase: pulA (K7H21_23130); glycogen debranching enzyme: glgX (K7H21_01770).
2. D-Glucose 1-phosphate <=> D-Glucose 6-phosphate (R08639, EC 5.4.2.2). Catalysed by phosphoglucomutase: pgm.

[Proline degradation, proline => glutamate (module M00970, complete in this genome)]
1. L-Proline <=> (S)-1-Pyrroline-5-carboxylate. L-Proline + Quinone <=> (S)-1-Pyrroline-5-carboxylate + Hydroquinone (R01253, EC 1.5.5.2). Catalysed by RHH-type transcriptional regulator, proline utilization regulon repressor / proline dehydrogenase / delta 1-pyrroline-5-carboxylate dehydrogenase: putA (K7H21_17220).
2. (S)-1-Pyrroline-5-carboxylate <=> L-Glutamate 5-semialdehyde. L-Glutamate 5-semialdehyde <=> (S)-1-Pyrroline-5-carboxylate + H2O (R03314). Non-enzymatic.
3. L-Glutamate 5-semialdehyde <=> L-Glutamate. L-Glutamate 5-semialdehyde + NADP+ + H2O <=> L-Glutamate + NADPH + H+ (R13148, EC 1.2.1.88). Catalysed by RHH-type transcriptional regulator, proline utilization regulon repressor / proline dehydrogenase / delta 1-pyrroline-5-carboxylate dehydrogenase: putA.

[UDP-ManNAcA biosynthesis, UDP-GlcNAc => UDP-ManNAcA (module M01014, complete in this genome)]
1. UDP-N-acetyl-alpha-D-glucosamine <=> UDP-N-acetyl-D-mannosamine (R00420, EC 5.1.3.14). Catalysed by UDP-N-acetylglucosamine 2-epimerase (non-hydrolysing): wecB (K7H21_26980).
2. UDP-N-acetyl-D-mannosamine <=> UDP-N-acetyl-D-mannosaminouronate. UDP-N-acetyl-D-mannosamine + 2 NAD+ + H2O <=> UDP-N-acetyl-D-mannosaminouronate + 2 NADH + 2 H+ (R03317, EC 1.1.1.336). Catalysed by UDP-N-acetyl-D-mannosaminuronic acid dehydrogenase: wecC (K7H21_26975).

[Cobalamin biosynthesis, anaerobic, uroporphyrinogen III => sirohydrochlorin => cobyrinate a,c-diamide (module M00924, partly present)]
1. Uroporphyrinogen III <=> Precorrin 2. Reaction R03194 (cysG, hemX), as in step 6 of module M00846.
2. Precorrin 2 <=> Sirohydrochlorin. Reaction R03947 (cysG), as in step 7 of module M00846.
3. Sirohydrochlorin <=> Cobalt-sirohydrochlorin. Sirohydrochlorin + Cobalt ion <=> Cobalt-sirohydrochlorin + 2 H+ (R05807, EC 4.99.1.3). Catalysed by sirohydrochlorin cobaltochelatase: K7H21_05225.
4. Cobalt-sirohydrochlorin <=> Cobalt-factor III. Cobalt-sirohydrochlorin + S-Adenosyl-L-methionine <=> Cobalt-factor III + S-Adenosyl-L-homocysteine (R05808, EC 2.1.1.151). Catalysed by precorrin-2/cobalt-factor-2 C20-methyltransferase: K7H21_05230.
5. Cobalt-factor III <=> Cobalt-precorrin 4. S-Adenosyl-L-methionine + Cobalt-factor III + Reduced acceptor <=> S-Adenosyl-L-homocysteine + Cobalt-precorrin 4 + Acceptor (R11580, EC 2.1.1.272). Catalysed by precorrin-3B C17-methyltransferase / cobalt-factor III methyltransferase: K7H21_05215.
